(R)- and (S)-3-hydroxybutanoate biosynthesis (engineered) in an organism or community that the file does not name
Subsystem of 380_genome (pavan-kumar-s/community_modelling), a genome-scale metabolic model of an organism or community that the file does not name. It holds 30 reactions and 9 genes.

1. Acetyl-CoA:acetyl-CoA C-acetyltransferase (rxn00178_c0), EC 2.3.1.16, 2.3.1.9
   2 Acetyl-CoA <=> CoA + Acetoacetyl-CoA  (cytosol)
   Genes: NODE_1_46827_45652 or NODE_2_312415_313587 or NODE_2_481448_482620
   KEGG R00238; MetaNetX MNXR95194

2. (S)-3-Hydroxybutanoyl-CoA:NAD+ oxidoreductase (rxn01451_c0), EC 1.1.1.35
   NAD + (S)-3-Hydroxybutyryl-CoA <=> H+ + NADH + Acetoacetyl-CoA  (cytosol)
   Genes: NODE_1_44834_44001 or NODE_2_480521_481351
   KEGG R01975; MetaNetX MNXR100541

3. (R)-3-Hydroxybutanoyl-CoA:NADP+ oxidoreductase (rxn01453_c0), EC 1.1.1.36
   H+ + NADPH + Acetoacetyl-CoA => NADP + (R)-3-Hydroxybutanoyl-CoA  (cytosol)
   Genes: NODE_6_222883_223620
   KEGG R01977; MetaNetX MNXR107256

4. (S)-3-Hydroxybutanoyl-CoA:NADP+ oxidoreductase (rxn03861_c0), EC 1.1.1.157
   2 H+ + NADPH + Acetoacetyl-CoA => NADP + 3-Hydroxybutanoyl-CoA  (cytosol)
   Genes: NODE_6_222883_223620 or NODE_1_44834_44001 or NODE_2_480521_481351
   KEGG R05576; MetaNetX MNXR109694

5. 3_Hydroxybutyryl_CoA_reductase (rxn11381_c0), EC 1.1.1.36
   NAD + M_3_Hydroxybutyryl_CoA <=> 2 H+ + NADH + Acetoacetyl-CoA  (cytosol)
   Genes: NODE_6_222883_223620

6. butanoyl-CoA:acetyl-CoA C-butanoyltransferase (rxn00874_c0), EC 2.3.1.9, 2.3.1.16
   Acetyl-CoA + Butyryl-CoA <=> CoA + 3-Oxohexanoyl-CoA  (cytosol)
   Genes: NODE_1_46830_45661 or NODE_2_481451_482608 or NODE_2_312418_313575
   KEGG R01177; MetaNetX MNXR95196

7. (S)-Hydroxyhexanoyl-CoA:NAD+ oxidoreductase (rxn03249_c0), EC 1.1.1.35
   NAD + (S)-Hydroxyhexanoyl-CoA <=> H+ + NADH + 3-Oxohexanoyl-CoA  (cytosol)
   Genes: NODE_1_44834_44001 or NODE_2_480521_481351
   KEGG R04748; MetaNetX MNXR100543

8. (3R)-3-Hydroxyacyl-CoA:NADP+ oxidoreductase (rxn12770_c0), EC 1.1.1.36
   H+ + NADPH + 3-Oxohexanoyl-CoA <=> NADP + (R)-Hydroxyhexanoyl-CoA  (cytosol)
   Genes: NODE_6_222883_223620

9. (S)-3-Hydroxyhexadecanoyl-CoA:NAD+ oxidoreductase (rxn03239_c0), EC 1.1.1.35
   NAD + (S)-3-Hydroxyhexadecanoyl-CoA <=> H+ + NADH + 3-Oxopalmitoyl-CoA  (cytosol)
   Genes: NODE_1_44834_44001 or NODE_2_480521_481351
   KEGG R04737; MetaNetX MNXR100548

10. (S)-3-Hydroxydodecanoyl-CoA:NAD+ oxidoreductase (rxn03242_c0), EC 1.1.1.35
   NAD + (S)-3-Hydroxydodecanoyl-CoA <=> H+ + NADH + 3-Oxododecanoyl-CoA  (cytosol)
   Genes: NODE_1_44834_44001 or NODE_2_480521_481351
   KEGG R04741; MetaNetX MNXR100546

11. (R)-Hydroxyacyl-CoA:NADP oxidoreductase (rxn12768_c0), EC 1.1.1.36
   H+ + NADPH + 3-Oxododecanoyl-CoA <=> NADP + (R)-3-Hydroxydodecanoyl-CoA  (cytosol)
   Genes: NODE_6_222883_223620

12. (S)-Hydroxydecanoyl-CoA:NAD+ oxidoreductase (rxn03244_c0), EC 1.1.1.35
   NAD + (S)-Hydroxydecanoyl-CoA <=> H+ + NADH + 3-Oxodecanoyl-CoA  (cytosol)
   Genes: NODE_1_44834_44001 or NODE_2_480521_481351
   KEGG R04743; MetaNetX MNXR100545

13. (3R)-3-Hydroxyacyl-CoA:NADP+ oxidoreductase (rxn12767_c0), EC 1.1.1.36
   H+ + NADPH + 3-Oxodecanoyl-CoA <=> NADP + (R)-Hydroxydecanoyl-CoA  (cytosol)
   Genes: NODE_6_222883_223620

14. (S)-Hydroxyoctanoyl-CoA:NAD+ oxidoreductase (rxn03246_c0), EC 1.1.1.35
   NAD + (S)-Hydroxyoctanoyl-CoA <=> H+ + NADH + 3-Oxooctanoyl-CoA  (cytosol)
   Genes: NODE_1_44834_44001 or NODE_2_480521_481351
   KEGG R04745; MetaNetX MNXR100544

15. (3R)-3-Hydroxyacyl-CoA:NADP+ oxidoreductase (rxn12771_c0), EC 1.1.1.36
   H+ + NADPH + 3-Oxooctanoyl-CoA <=> NADP + (R)-Hydroxyoctanoyl-CoA  (cytosol)
   Genes: NODE_6_222883_223620

16. 3alpha,7alpha,24-trihydroxy-5beta-cholestanoyl-CoA:NAD+ oxidoreductase (rxn03287_c0), EC 1.1.1.35
   NAD + 3alpha,7alpha,24-Trihydroxy-5beta-cholestanoyl-CoA <=> H+ + NADH + 3alpha,7alpha-Dihydroxy-5beta-24-oxocholestanoyl-CoA  (cytosol)
   Genes: NODE_1_44834_44001 or NODE_2_480521_481351
   KEGG R04810; MetaNetX MNXR109134

17. 3alpha,7alpha,12alpha,24-tetrahydroxy-5beta-cholestanoyl-CoA:NAD+ oxidoreductase (rxn03289_c0), EC 1.1.1.35
   NAD + 3alpha,7alpha,12alpha,24-Tetrahydroxy-5beta-cholestanoyl-CoA <=> H+ + NADH + 3alpha,7alpha,12alpha-Trihydroxy-5beta-24-oxocholestanoyl-CoA  (cytosol)
   Genes: NODE_1_44834_44001 or NODE_2_480521_481351
   KEGG R04812; MetaNetX MNXR109136

18. 3alpha,7alpha,12alpha,24-tetrahydroxy-5beta-cholestanoyl-CoA:NAD+ oxidoreductase (rxn15495_c0), EC 1.1.1.35
   NAD + (24R,25R)-3alpha,7alpha,12alpha,24-Tetrahydroxy-5beta-cholestan-26- oyl-CoA <=> H+ + NADH + 3alpha,7alpha,12alpha-Trihydroxy-5beta-24-oxocholestanoyl-CoA  (cytosol)
   Genes: NODE_1_44834_44001 or NODE_2_480521_481351

19. (3S)-3-Hydroxyacyl-CoA:NAD+ oxidoreductase (rxn03860_c0), EC 1.1.1.35
   NAD + (Hydroxymethylphenyl)succinyl-CoA <=> H+ + NADH + Benzoylsuccinyl-CoA  (cytosol)
   Genes: NODE_1_44834_44001 or NODE_2_480521_481351
   KEGG R05575; MetaNetX MNXR109693

20. (S)-3-hydroxyacyl-CoA:NAD+ oxidoreductase (rxn04750_c0), EC 1.1.1.35
   H+ + NADH + 3-Oxoadipyl-CoA => NAD + (3S)-3-Hydroxyadipyl-CoA  (cytosol)
   Genes: NODE_1_44834_44001 or NODE_2_480521_481351
   KEGG R06941; MetaNetX MNXR100555

21. (3S)-3-Hydroxyacyl-CoA:NAD+ oxidoreductase (rxn06037_c0), EC 1.1.1.35
   NAD + (S)-3-Hydroxyacyl-CoA <=> H+ + NADH + 3-Oxoacyl-CoA  (cytosol)
   Genes: NODE_1_44834_44001 or NODE_2_480521_481351
   KEGG R01778; MetaNetX MNXR100551

22. (3R)-3-Hydroxyacyl-CoA:NADP+ oxidoreductase (rxn06038_c0), EC 1.1.1.36
   NADP + (R)-3-Hydroxyacyl-CoA <=> H+ + NADPH + 3-Oxoacyl-CoA  (cytosol)
   Genes: NODE_6_222883_223620
   KEGG R01779; MetaNetX MNXR107165

23. (S)-3-Hydroxytetradecanoyl-CoA:NAD+ oxidoreductase (rxn06777_c0), EC 1.1.1.35
   H+ + NADH + 3-Oxotetradecanoyl-CoA => NAD + (S)-3-Hydroxytetradecanoyl-CoA  (cytosol)
   Genes: NODE_1_44834_44001 or NODE_2_480521_481351
   KEGG R04739; MetaNetX MNXR100547

24. rxn07680 (rxn07680_c0), EC 1.1.1.35
   NAD + 3-Hydroxy-OPC8-CoA <=> H+ + NADH + 3-Oxo-OPC8-CoA  (cytosol)
   Genes: NODE_1_44834_44001 or NODE_2_480521_481351
   KEGG R07890; MetaNetX MNXR111473

25. rxn07684 (rxn07684_c0), EC 1.1.1.35
   NAD + 3-Hydroxy-OPC6-CoA <=> H+ + NADH + 3-Oxo-OPC6-CoA  (cytosol)
   Genes: NODE_1_44834_44001 or NODE_2_480521_481351
   KEGG R07894; MetaNetX MNXR111477

26. rxn07688 (rxn07688_c0), EC 1.1.1.35
   NAD + 3-Hydroxy-OPC4-CoA <=> H+ + NADH + 3-Oxo-OPC4-CoA  (cytosol)
   Genes: NODE_1_44834_44001 or NODE_2_480521_481351
   KEGG R07898; MetaNetX MNXR111481

27. 3-hydroxy-5-methylhex-4-enoyl-CoA:NAD+ oxidoreductase (rxn07883_c0), EC 1.1.1.35
   NAD + 3-Hydroxy-5-methylhex-4-enoyl-CoA <=> H+ + NADH + 5-Methyl-3-oxo-4-hexenoyl-CoA  (cytosol)
   Genes: NODE_1_44834_44001 or NODE_2_480521_481351
   KEGG R08094; MetaNetX MNXR111673

28. 3-hydroxyacyl-CoA dehydrogenase (3-oxooctadecanoyl-CoA) (rxn08700_c0), EC 1.1.1.35
   NAD + (S)-3-Hydroxyoctadecanoyl-CoA => H+ + NADH + 3-Oxostearoyl-CoA  (cytosol)
   Genes: NODE_1_44834_44001 or NODE_2_480521_481351

29. (3R)-3-Hydroxyacyl-CoA:NADP+ oxidoreductase (rxn12769_c0), EC 1.1.1.36
   H+ + NADPH + 3-Oxotetradecanoyl-CoA <=> NADP + (R)-3-hydroxytetradecanoyl-coa  (cytosol)
   Genes: NODE_6_222883_223620

30. 3-Hydroxy-2-methylpropanoate:NAD+ oxidoreductase (rxn15510_c0), EC 1.1.1.35
   NAD + (2R)-3-hydroxy-2-methylpropanoate <=> H+ + NADH + (2S)-2-methyl-3-oxopropanoate  (cytosol)
   Genes: NODE_1_44834_44001 or NODE_2_480521_481351

Genes: NODE_1_46827_45652, NODE_2_312415_313587, NODE_2_481448_482620, NODE_1_46830_45661, NODE_2_481451_482608, NODE_2_312418_313575, NODE_1_44834_44001, NODE_2_480521_481351, NODE_6_222883_223620